Nucleotide salvage pathway in Escherichia coli DEC3C
Subsystem of AGORA2 Escherichia coli DEC3C, a genome-scale metabolic model of Escherichia coli DEC3C, version 2.01. It holds 4 reactions and 6 genes.

1. Adenine Phosphoribosyltransferase (ADPT), EC 2.4.2.7, 2.4.2.8
   Adenine + 5-Phospho-alpha-D-ribose 1-diphosphate → AMP + Diphosphate  (cytosol)
   Genes: BC35_RS21830 or WP_001301904.1

2. Guanine Phosphoribosyltransferase (GUAPRT), EC 2.4.2.22, 2.4.2.7, 2.4.2.8
   Guanine + 5-Phospho-alpha-D-ribose 1-diphosphate → GMP + Diphosphate  (cytosol)
   Genes: BC35_RS23350 or BC35_RS02620

3. Hypoxanthine Phosphoribosyltransferase (Hypoxanthine) (HXPRT), EC 2.4.2.8
   Hypoxanthine + 5-Phospho-alpha-D-ribose 1-diphosphate → IMP + Diphosphate  (cytosol)
   Genes: BC35_RS23350

4. uracil phosphoribosyltransferase (UPPRT), EC 2.4.2.9
   5-Phospho-alpha-D-ribose 1-diphosphate + uracil → Diphosphate + UMP  (cytosol)
   Genes: (BC35_RS08880 or WP_001295473.1) and unknown gene